A KEGG organism pathway
Organism: Poeciliopsis prolifica (blackstripe livebearer) (Eukaryotes > Animals > Fishes > other Teleostei) (part 3 of 3)
Derived from the reference map by orthology, which does not show that the pathway is active here.

## Further reactions
Glutaryl-CoA <=> Crotonoyl-CoA. Glutaryl-CoA + Electron-transferring flavoprotein <=> Crotonoyl-CoA + Reduced electron-transferring flavoprotein + CO2 (R02488, EC 1.3.8.6). Catalysed by glutaryl-CoA dehydrogenase: 129363888, 129367285.
L-2-Aminoadipate 6-semialdehyde <=> N6-(L-1,3-Dicarboxypropyl)-L-lysine. N6-(L-1,3-Dicarboxypropyl)-L-lysine + NAD+ + H2O <=> L-Glutamate + L-2-Aminoadipate 6-semialdehyde + NADH + H+ (R02313, EC 1.5.1.9). Catalysed by alpha-aminoadipic semialdehyde synthase: aass (129355816).
N6-(L-1,3-Dicarboxypropyl)-L-lysine <=> L-Lysine. N6-(L-1,3-Dicarboxypropyl)-L-lysine + NADP+ + H2O <=> L-Lysine + 2-Oxoglutarate + NADPH + H+ (R00716, EC 1.5.1.8). Catalysed by alpha-aminoadipic semialdehyde synthase: aass.
L-2-Aminoadipate <=> L-2-Aminoadipate 6-semialdehyde. L-2-Aminoadipate 6-semialdehyde + NAD+ + H2O <=> L-2-Aminoadipate + NADH + H+ (R03102, EC 1.2.1.31). Catalysed by aldehyde dehydrogenase family 7 member A1: aldh7a1.
L-2-Aminoadipate <=> L-2-Aminoadipate 6-semialdehyde. L-2-Aminoadipate 6-semialdehyde + NADP+ + H2O <=> L-2-Aminoadipate + NADPH + H+ (R03103, EC 1.2.1.31). Catalysed by aldehyde dehydrogenase family 7 member A1: aldh7a1.
Cephalosporin C <=> (7R)-7-(5-Carboxy-5-oxopentanoyl)aminocephalosporinate. Cephalosporin C + H2O + Oxygen <=> (7R)-7-(5-Carboxy-5-oxopentanoyl)aminocephalosporinate + Ammonia + Hydrogen peroxide (R07400, EC 1.4.3.3). Catalysed by D-amino-acid oxidase: 129372024.
S-Adenosyl-L-methionine <=> S-Adenosylmethioninamine. S-Adenosyl-L-methionine + H+ <=> S-Adenosylmethioninamine + CO2 (R00178, EC 4.1.1.50). Catalysed by S-adenosylmethionine decarboxylase: amd1 (129369196).
L-Arginine <=> Urea + L-Ornithine. L-Arginine + H2O <=> L-Ornithine + Urea (R00551, EC 3.5.3.1). Catalysed by arginase: arg1 (129368340), arg2 (129377397).
L-Arginine <=> L-Citrulline. 2 L-Arginine + 4 Oxygen + 3 NADPH + 3 H+ <=> 2 Nitric oxide + 2 L-Citrulline + 3 NADP+ + 4 H2O (R00557, EC 1.14.13.39). Catalysed by nitric-oxide synthase, brain: nos1 (129365983).
Propanoyl-CoA <=> (S)-Methylmalonyl-CoA. ATP + Propanoyl-CoA + HCO3- <=> ADP + Orthophosphate + (S)-Methylmalonyl-CoA (R01859, EC 6.4.1.3). Catalysed by propionyl-CoA carboxylase alpha subunit: pcca (129356551); propionyl-CoA carboxylase beta subunit: pccb (129365274).
Isocitrate <=> 2-Oxoglutarate. Isocitrate + NAD+ <=> 2-Oxoglutarate + CO2 + NADH + H+ (R00709, EC 1.1.1.41). Catalysed by isocitrate dehydrogenase (NAD+): 129352136, idh3b (129353547), idh3a (129365557), idh3g (129372528).
Isocitrate <=> Oxalosuccinate. Isocitrate + NADP+ <=> Oxalosuccinate + NADPH + H+ (R01899, EC 1.1.1.42). Catalysed by isocitrate dehydrogenase: idh2 (129358306), 129369601, idh1 (129379161).
Oxalosuccinate <=> 2-Oxoglutarate. Oxalosuccinate <=> 2-Oxoglutarate + CO2 (R00268, EC 1.1.1.42). Catalysed by isocitrate dehydrogenase: idh2, 129369601, idh1.
(S)-Malate <=> Fumarate. (S)-Malate <=> Fumarate + H2O (R01082, EC 4.2.1.2). Catalysed by fumarate hydratase, class II: fh (129378017).
D-Glucose 1-phosphate <=> alpha-D-Glucose 6-phosphate (R00959, EC 5.4.2.2). Catalysed by phosphoglucomutase: 129361988, pgm1 (129371853).
alpha-D-Glucose 6-phosphate <=> beta-D-Glucose 6-phosphate (R02739, EC 5.3.1.9). Catalysed by glucose-6-phosphate isomerase: gpib (129364364), gpia (129364903).
beta-D-Glucose 6-phosphate <=> D-Glucono-1,5-lactone 6-phosphate. beta-D-Glucose 6-phosphate + NADP+ <=> D-Glucono-1,5-lactone 6-phosphate + NADPH + H+ (R02736, EC 1.1.1.363, 1.1.1.49). Catalysed by glucose-6-phosphate 1-dehydrogenase: g6pd (129370317), 129372387; hexose-6-phosphate dehydrogenase: h6pd (129353285).
D-Glucono-1,5-lactone 6-phosphate <=> 6-Phospho-D-gluconate. D-Glucono-1,5-lactone 6-phosphate + H2O <=> 6-Phospho-D-gluconate (R02035, EC 3.1.1.31). Catalysed by 6-phosphogluconolactonase: pgls (129363639); hexose-6-phosphate dehydrogenase: h6pd.
6-Phospho-D-gluconate <=> D-Ribulose 5-phosphate. 6-Phospho-D-gluconate + NADP+ <=> D-Ribulose 5-phosphate + CO2 + NADPH + H+ (R01528, EC 1.1.1.44). Catalysed by 6-phosphogluconate dehydrogenase: pgd (129372318).
6-Phospho-D-gluconate <=> D-Ribulose 5-phosphate. 6-Phospho-D-gluconate + NAD+ <=> D-Ribulose 5-phosphate + CO2 + NADH + H+ (R10221, EC 1.1.1.343). Catalysed by 6-phosphogluconate dehydrogenase: pgd.
beta-D-Glucose 6-phosphate <=> D-Glucono-1,5-lactone 6-phosphate. beta-D-Glucose 6-phosphate + NAD+ <=> D-Glucono-1,5-lactone 6-phosphate + NADH + H+ (R10907, EC 1.1.1.363). Catalysed by glucose-6-phosphate 1-dehydrogenase: g6pd, 129372387.
alpha-D-Glucose 6-phosphate <=> beta-D-Fructose 6-phosphate (R02740, EC 5.3.1.9). Catalysed by glucose-6-phosphate isomerase: gpib, gpia.
alpha-D-Glucose 6-phosphate <=> D-Fructose 6-phosphate (R13199, EC 5.3.1.9). Catalysed by glucose-6-phosphate isomerase: gpib, gpia.
D-Glucose 1-phosphate <=> D-Glucose 6-phosphate (R08639, EC 5.4.2.2). Catalysed by phosphoglucomutase: 129361988, pgm1.
D-Glucose 6-phosphate <=> D-Glucose. ATP + D-Glucose <=> ADP + D-Glucose 6-phosphate (R00299, EC 2.7.1.1, 2.7.1.2). Catalysed by hexokinase: hkdc1 (129363995), hk1 (129363996), 129370572, hk2 (129373065); glucokinase: gck (129365946).
D-Glucono-1,5-lactone <=> D-Gluconic acid. D-Glucono-1,5-lactone + H2O <=> D-Gluconic acid (R01519, EC 3.1.1.17). Catalysed by gluconolactonase: 129354716, 129354829.
D-Gluconic acid <=> 6-Phospho-D-gluconate. ATP + D-Gluconic acid <=> ADP + 6-Phospho-D-gluconate (R01737, EC 2.7.1.12). Catalysed by gluconokinase: 129366119.
D-Glucose 6-phosphate <=> D-Glucose. D-Glucose 6-phosphate + H2O <=> D-Glucose + Orthophosphate (R00303, EC 3.1.3.9). Catalysed by glucose-6-phosphatase: 129361013, g6pc1a.2 (129368063), g6pc1a.1 (129368064), g6pc3 (129368189).
D-Glucose 6-phosphate <=> D-Fructose 6-phosphate (R00771, EC 5.3.1.9). Catalysed by glucose-6-phosphate isomerase: gpib, gpia.
D-Glucose 6-phosphate <=> 1D-myo-Inositol 3-phosphate (R07324, EC 5.5.1.4). Catalysed by myo-inositol-1-phosphate synthase: 129365134.
1D-myo-Inositol 3-phosphate <=> myo-Inositol. 1D-myo-Inositol 3-phosphate + H2O <=> myo-Inositol + Orthophosphate (R01187, EC 3.1.3.25). Catalysed by myo-inositol-1(or 4)-monophosphatase: impa2 (129352122).
Starch <=> D-Glucose 1-phosphate. Starch + Orthophosphate <=> Amylose + D-Glucose 1-phosphate (R02111, EC 2.4.1.1). Catalysed by glycogen phosphorylase: pygl (129365080), pygma (129368542), 129378254; glycogen debranching enzyme: agla (129361745).
Starch <=> Maltose + Dextrin. Starch <=> Dextrin + Maltose (R02112, EC 3.2.1.1). Catalysed by alpha-amylase: 129377992.
Maltodextrin <=> Maltose. Maltodextrin + H2O <=> Maltose (R11262, EC 3.2.1.1). Catalysed by alpha-amylase: 129377992.
alpha,alpha-Trehalose <=> D-Glucose. alpha,alpha-Trehalose + H2O <=> 2 D-Glucose (R00010, EC 3.2.1.28). Catalysed by alpha,alpha-trehalase: treh (129358986).
Succinate <=> Succinyl-CoA. GTP + Succinate + CoA <=> GDP + Orthophosphate + Succinyl-CoA (R00432, EC 6.2.1.4). Catalysed by succinyl-CoA synthetase alpha subunit: suclg1 (129367202); succinyl-CoA synthetase beta subunit: suclg2 (129358354), 129361488, 129379289.
Succinate <=> Succinyl-CoA. ITP + Succinate + CoA <=> IDP + Orthophosphate + Succinyl-CoA (R00727, EC 6.2.1.4). Catalysed by succinyl-CoA synthetase alpha subunit: suclg1; succinyl-CoA synthetase beta subunit: suclg2, 129361488, 129379289.
Succinate <=> Fumarate. Quinone + Succinate <=> Hydroquinone + Fumarate (R02164, EC 1.3.5.1). Catalysed by succinate dehydrogenase (ubiquinone) flavoprotein subunit: sdha (129367631); succinate dehydrogenase (ubiquinone) iron-sulfur subunit: sdhb (129356054), 129371876; succinate dehydrogenase (ubiquinone) cytochrome b560 subunit: sdhc (129355681); succinate dehydrogenase (ubiquinone) membrane anchor subunit: 129355710.
L-Threonine <=> Glycine. L-Threonine <=> Glycine + Acetaldehyde (R00751, EC 4.1.2.48). Catalysed by threonine aldolase: tha1 (129367984).
L-Threonine <=> 2-Oxobutanoate. L-Threonine <=> 2-Oxobutanoate + Ammonia (R00996, EC 4.3.1.19). Catalysed by threonine dehydratase: 129359608; L-serine/L-threonine ammonia-lyase: 129373072, sdsl.
Cadaverine <=> 5-Aminopentanal. Cadaverine + H2O + Oxygen <=> 5-Aminopentanal + Ammonia + Hydrogen peroxide (R06740, EC 1.4.3.21). Catalysed by primary-amine oxidase: aoc2.
AMP <=> ADP. ADP + H2O <=> AMP + Orthophosphate (R00122, EC 3.6.1.5). Catalysed by apyrase: entpd3, entpd1.
AMP <=> ADP. ATP + AMP <=> 2 ADP (R00127, EC 2.7.4.3). Catalysed by adenylate kinase: ak7b (129365444), ak8 (129366248), ak1 (129366523), 129375394, ak2 (129375963), ak5 (129378014), ak4 (129378098); adenylate kinase: 129355394, 129357374; adenylate/nucleoside-diphosphate kinase: ak9.
AMP <=> IMP. AMP + H2O <=> IMP + Ammonia (R00181, EC 3.5.4.6). Catalysed by AMP deaminase: 129354645, ampd1 (129354782), 129361769, ampd3a (129364157), ampd2b (129372455).
IMP <=> 1-(5'-Phosphoribosyl)-5-formamido-4-imidazolecarboxamide. IMP + H2O <=> 1-(5'-Phosphoribosyl)-5-formamido-4-imidazolecarboxamide (R01127, EC 3.5.4.10). Catalysed by phosphoribosylaminoimidazolecarboxamide formyltransferase / IMP cyclohydrolase: atic (129369455).
IMP <=> Xanthosine 5'-phosphate. IMP + NAD+ + H2O <=> Xanthosine 5'-phosphate + NADH + H+ (R01130, EC 1.1.1.205). Catalysed by IMP dehydrogenase: impdh1a (129367396), impdh2 (129371646), impdh1b (129375570).
Xanthosine 5'-phosphate <=> Xanthine. Xanthosine 5'-phosphate + Diphosphate <=> Xanthine + 5-Phospho-alpha-D-ribose 1-diphosphate (R02142, EC 2.4.2.8). Catalysed by hypoxanthine phosphoribosyltransferase: hprt1l (129359767), hprt1 (129362888).
Xanthosine 5'-phosphate <=> Xanthosine. Xanthosine 5'-phosphate + H2O <=> Xanthosine + Orthophosphate (R02719, EC 3.1.3.5). Catalysed by 5'-nucleotidase: nt5c2a (129359584), 129361903, 129365638, 129366363, nt5c2b (129366866), nt5c1bb (129375410), nt5c1aa (129376289), 129377518; 5'-nucleotidase: nt5e (129353642).
Xanthosine <=> Xanthine. Xanthosine + Orthophosphate <=> Xanthine + alpha-D-Ribose 1-phosphate (R02297, EC 2.4.2.1). Catalysed by purine-nucleoside phosphorylase: 129351013, 129355852, pnp6 (129361381), pnp4a (129372820), pnp5b (129378087), pnp5a (129379417).
AMP <=> ADP. Nucleoside triphosphate + AMP <=> NDP + ADP (R00333, EC 2.7.4.10). Catalysed by nucleoside-triphosphate--adenylate kinase: ak3 (129366475).
L-Asparagine <=> L-Aspartate. L-Asparagine + H2O <=> L-Aspartate + Ammonia (R00485, EC 3.5.1.1). Catalysed by L-asparaginase / beta-aspartyl-peptidase: asrgl1 (129359554), si:dkey-103j14.5 (129359887).
Sulfate <=> Adenylyl sulfate. ATP + Sulfate <=> Diphosphate + Adenylyl sulfate (R00529, EC 2.7.7.4). Catalysed by 3'-phosphoadenosine 5'-phosphosulfate synthase: papss1 (129351124), 129359909.
L-Asparagine <=> L-Aspartate. ATP + L-Aspartate + L-Glutamine + H2O <=> AMP + Diphosphate + L-Asparagine + L-Glutamate (R00578, EC 6.3.5.4). Catalysed by asparagine synthase (glutamine-hydrolysing): asns (129352781).
N-Acetylornithine <=> L-Ornithine. N-Acetylornithine + H2O <=> Acetate + L-Ornithine (R00669, EC 3.5.1.14). Catalysed by aminoacylase: 129357121.
(S)-Lactate <=> Pyruvate. (S)-Lactate + NAD+ <=> Pyruvate + NADH + H+ (R00703, EC 1.1.1.27). Catalysed by L-lactate dehydrogenase: ldhba (129354766), ldha (129360596), ldhbb (129366039).
Ethanol <=> Acetaldehyde. Ethanol + NADP+ <=> Acetaldehyde + NADPH + H+ (R00746, EC 1.1.1.2). Catalysed by alcohol dehydrogenase (NADP+): akr1a1a (129372036), akr1a1b (129379689).
Ethanol <=> Acetaldehyde. Ethanol + NAD+ <=> Acetaldehyde + NADH + H+ (R00754, EC 1.1.1.1). Catalysed by S-(hydroxymethyl)glutathione dehydrogenase / alcohol dehydrogenase: 129360310, 129360311, 129360314, 129360315, 129374636, 129374638, 129374882.
5-Phosphoribosylamine <=> 5-Phospho-alpha-D-ribose 1-diphosphate. 5-Phosphoribosylamine + Diphosphate + L-Glutamate <=> L-Glutamine + 5-Phospho-alpha-D-ribose 1-diphosphate + H2O (R01072, EC 2.4.2.14). Catalysed by amidophosphoribosyltransferase: ppat (129369820).
L-Leucine <=> 4-Methyl-2-oxopentanoate. L-Leucine + 2-Oxoglutarate <=> 4-Methyl-2-oxopentanoate + L-Glutamate (R01090, EC 2.6.1.42). Catalysed by branched-chain amino acid aminotransferase: bcat2.
Butanoyl-CoA <=> Crotonoyl-CoA. Butanoyl-CoA + FAD <=> FADH2 + Crotonoyl-CoA (R01175, EC 1.3.3.6, 1.3.8.1, 1.3.8.7). Catalysed by acyl-CoA oxidase: acox3; butyryl-CoA dehydrogenase: acads (129379774); acyl-CoA dehydrogenase: acadm (129378080); short-chain 2-methylacyl-CoA dehydrogenase: acadsb (129368356).
beta-D-Glucose <=> beta-D-Glucose 6-phosphate. ATP + beta-D-Glucose <=> ADP + beta-D-Glucose 6-phosphate (R01600, EC 2.7.1.1, 2.7.1.2). Catalysed by hexokinase: hkdc1, hk1, 129370572, hk2; glucokinase: gck.
beta-D-Glucose <=> beta-D-Glucose 6-phosphate. beta-D-Glucose + ADP <=> beta-D-Glucose 6-phosphate + AMP (R09086, EC 2.7.1.147). Catalysed by ADP-dependent glucokinase: adpgk (129360604), adpgk2 (129364093).
alpha-D-Glucose <=> alpha-D-Glucose 6-phosphate. ATP + alpha-D-Glucose <=> ADP + alpha-D-Glucose 6-phosphate (R01786, EC 2.7.1.1, 2.7.1.2). Catalysed by hexokinase: hkdc1, hk1, 129370572, hk2; glucokinase: gck.
(S)-3-Hydroxybutanoyl-CoA <=> Acetoacetyl-CoA. (S)-3-Hydroxybutanoyl-CoA + NAD+ <=> Acetoacetyl-CoA + NADH + H+ (R01975, EC 1.1.1.35). Catalysed by 3-hydroxyacyl-CoA dehydrogenase: hadh (129351127); enoyl-CoA hydratase / 3-hydroxyacyl-CoA dehydrogenase / 3,2-trans-enoyl-CoA isomerase: ehhadh (129361486).
2-Hexaprenyl-3-methyl-5-hydroxy-6-methoxy-1,4-benzoquinone <=> Ubiquinone-6. 2-Hexaprenyl-3-methyl-5-hydroxy-6-methoxy-1,4-benzoquinone + S-Adenosyl-L-methionine <=> Ubiquinone-6 + S-Adenosyl-L-homocysteine (R02175, EC 2.1.1.64). Catalysed by polyprenyldihydroxybenzoate methyltransferase / 3-demethylubiquinol 3-O-methyltransferase: coq3.
Bilirubin <=> Bilirubin beta-diglucuronide. 2 UDP-glucuronate + Bilirubin <=> 2 UDP + Bilirubin beta-diglucuronide (R02389, EC 2.4.1.17). Catalysed by glucuronosyltransferase: 129355650, 129355653, 129357639, 129361004, 129361927, 129364111, 129364194, 129364334, 129364375, 129365771, 129365775, 129365776, 129366226, 129366227, 129366228, 129366814, 129368102, 129373505.
Bilirubin beta-diglucuronide <=> D-Urobilinogen. Bilirubin beta-diglucuronide + 2 H2O + 3 Reduced acceptor <=> D-Urobilinogen + 2 D-Glucuronate + 3 Acceptor (R04979, EC 3.2.1.31). Catalysed by beta-glucuronidase: gusb (129368614).
Bilirubin <=> Biliverdin. Bilirubin + NAD+ <=> Biliverdin + NADH + H+ (R02391, EC 1.3.1.24). Catalysed by biliverdin reductase: blvra (129361580); biliverdin reductase / flavin reductase: blvrb (129358719).
Bilirubin <=> Biliverdin. Bilirubin + NADP+ <=> Biliverdin + NADPH + H+ (R02393, EC 1.3.1.24). Catalysed by biliverdin reductase: blvra; biliverdin reductase / flavin reductase: blvrb.
Prunasin <=> Mandelonitrile. Prunasin + H2O <=> Mandelonitrile + D-Glucose (R02558, EC 3.2.1.21). Catalysed by beta-glucosidase: gba3.
Long-chain acyl-CoA <=> Long-chain fatty acid. Long-chain acyl-CoA + H2O <=> Long-chain fatty acid + CoA (R09450, EC 3.1.2.2). Catalysed by acyl-coenzyme A thioesterase 1/2/4: 129355696, 129355697; acyl-coenzyme A thioesterase THEM4: them4 (129371267); acyl-coenzyme A thioesterase 7: acot7 (129372477).
Long-chain acyl-CoA <=> Long-chain alcohol. Long-chain acyl-CoA + 2 NADPH + 2 H+ <=> Long-chain alcohol + 2 NADP+ + CoA (R10104, EC 1.2.1.84). Catalysed by alcohol-forming fatty acyl-CoA reductase: si:dkey-97m3.1 (129351520), far1 (129360511).
Prunasin <=> Amygdalin. Prunasin + D-Glucose <=> Amygdalin + H2O (R02985, EC 3.2.1.21). Catalysed by beta-glucosidase: gba3.
(S)-3-Hydroxybutanoyl-CoA <=> Crotonoyl-CoA. (S)-3-Hydroxybutanoyl-CoA <=> Crotonoyl-CoA + H2O (R03026, EC 4.2.1.17). Catalysed by enoyl-CoA hydratase: echs1 (129360088); enoyl-CoA hydratase / 3-hydroxyacyl-CoA dehydrogenase / 3,2-trans-enoyl-CoA isomerase: ehhadh; enoyl-CoA hydratase / long-chain 3-hydroxyacyl-CoA dehydrogenase: hadhab (129365427).
(S)-2-Methylbutanoyl-CoA <=> 2-Methylbut-2-enoyl-CoA. (S)-2-Methylbutanoyl-CoA + Acceptor <=> 2-Methylbut-2-enoyl-CoA + Reduced acceptor (R03172, EC 1.3.8.1, 1.3.8.5, 1.3.8.7). Catalysed by butyryl-CoA dehydrogenase: acads; acyl-CoA dehydrogenase: acadm; short-chain 2-methylacyl-CoA dehydrogenase: acadsb.
Links (S)-2-Methylbutanoyl-CoA and CoA. (S)-2-Methylbutanoyl-CoA + Enzyme N6-(dihydrolipoyl)lysine <=> CoA + [Dihydrolipoyllysine-residue (2-methylpropanoyl)transferase] S-(2-methylbutanoyl)dihydrolipoyllysine (R03174, EC 2.3.1.168). Catalysed by 2-oxoisovalerate dehydrogenase E2 component (dihydrolipoyl transacylase): dbt (129369642).
Lathosterol <=> 5alpha-Cholest-8-en-3beta-ol (R03353, EC 5.3.3.5). Catalysed by cholestenol Delta-isomerase: ebp.
Calcidiol <=> Vitamin D3. Calcidiol + [Oxidized NADPH---hemoprotein reductase] + H2O <=> Vitamin D3 + [Reduced NADPH---hemoprotein reductase] + Oxygen (R03611, EC 1.14.14.24). Catalysed by vitamin D 25-hydroxylase: cyp2r1 (129364044).
5-Phosphoribosylamine <=> 5'-Phosphoribosylglycinamide. ATP + 5-Phosphoribosylamine + Glycine <=> ADP + Orthophosphate + 5'-Phosphoribosylglycinamide (R04144, EC 6.3.4.13). Catalysed by phosphoribosylamine--glycine ligase / phosphoribosylglycinamide formyltransferase / phosphoribosylformylglycinamidine cyclo-ligase: 129353818.
5'-Phosphoribosylglycinamide <=> 5'-Phosphoribosyl-N-formylglycinamide. 10-Formyltetrahydrofolate + 5'-Phosphoribosylglycinamide <=> Tetrahydrofolate + 5'-Phosphoribosyl-N-formylglycinamide (R04325, EC 2.1.2.2). Catalysed by phosphoribosylamine--glycine ligase / phosphoribosylglycinamide formyltransferase / phosphoribosylformylglycinamidine cyclo-ligase: 129353818.
5'-Phosphoribosyl-N-formylglycinamide <=> 2-(Formamido)-N1-(5'-phosphoribosyl)acetamidine. ATP + 5'-Phosphoribosyl-N-formylglycinamide + L-Glutamine + H2O <=> ADP + Orthophosphate + 2-(Formamido)-N1-(5'-phosphoribosyl)acetamidine + L-Glutamate (R04463, EC 6.3.5.3). Catalysed by phosphoribosylformylglycinamidine synthase: pfas (129377629).
2-(Formamido)-N1-(5'-phosphoribosyl)acetamidine <=> Aminoimidazole ribotide. ATP + 2-(Formamido)-N1-(5'-phosphoribosyl)acetamidine <=> ADP + Orthophosphate + Aminoimidazole ribotide (R04208, EC 6.3.3.1). Catalysed by phosphoribosylamine--glycine ligase / phosphoribosylglycinamide formyltransferase / phosphoribosylformylglycinamidine cyclo-ligase: 129353818.
1-(5-Phospho-D-ribosyl)-5-amino-4-imidazolecarboxylate <=> Aminoimidazole ribotide. 1-(5-Phospho-D-ribosyl)-5-amino-4-imidazolecarboxylate <=> Aminoimidazole ribotide + CO2 (R04209, EC 4.1.1.21). Catalysed by phosphoribosylaminoimidazole carboxylase / phosphoribosylaminoimidazole-succinocarboxamide synthase: paics (129369792).
1-(5-Phospho-D-ribosyl)-5-amino-4-imidazolecarboxylate <=> 1-(5'-Phosphoribosyl)-5-amino-4-(N-succinocarboxamide)-imidazole. ATP + 1-(5-Phospho-D-ribosyl)-5-amino-4-imidazolecarboxylate + L-Aspartate <=> ADP + Orthophosphate + 1-(5'-Phosphoribosyl)-5-amino-4-(N-succinocarboxamide)-imidazole (R04591, EC 6.3.2.6). Catalysed by phosphoribosylaminoimidazole carboxylase / phosphoribosylaminoimidazole-succinocarboxamide synthase: paics.
1-(5'-Phosphoribosyl)-5-amino-4-(N-succinocarboxamide)-imidazole <=> 1-(5'-Phosphoribosyl)-5-amino-4-imidazolecarboxamide. 1-(5'-Phosphoribosyl)-5-amino-4-(N-succinocarboxamide)-imidazole <=> Fumarate + 1-(5'-Phosphoribosyl)-5-amino-4-imidazolecarboxamide (R04559, EC 4.3.2.2). Catalysed by adenylosuccinate lyase: adsl (129363911).
1-(5'-Phosphoribosyl)-5-amino-4-imidazolecarboxamide <=> 1-(5'-Phosphoribosyl)-5-formamido-4-imidazolecarboxamide. 10-Formyltetrahydrofolate + 1-(5'-Phosphoribosyl)-5-amino-4-imidazolecarboxamide <=> Tetrahydrofolate + 1-(5'-Phosphoribosyl)-5-formamido-4-imidazolecarboxamide (R04560, EC 2.1.2.3). Catalysed by phosphoribosylaminoimidazolecarboxamide formyltransferase / IMP cyclohydrolase: atic.
(2S,3S)-3-Hydroxy-2-methylbutanoyl-CoA <=> 2-Methylacetoacetyl-CoA. (2S,3S)-3-Hydroxy-2-methylbutanoyl-CoA + NAD+ <=> 2-Methylacetoacetyl-CoA + NADH + H+ (R04203, EC 1.1.1.178, 1.1.1.35). Catalysed by 3-hydroxyacyl-CoA dehydrogenase: hadh; enoyl-CoA hydratase / 3-hydroxyacyl-CoA dehydrogenase / 3,2-trans-enoyl-CoA isomerase: ehhadh; 3-hydroxyacyl-CoA dehydrogenase / 3-hydroxy-2-methylbutyryl-CoA dehydrogenase: hsd17b10 (129377107).
(2S,3S)-3-Hydroxy-2-methylbutanoyl-CoA <=> 2-Methylbut-2-enoyl-CoA. (2S,3S)-3-Hydroxy-2-methylbutanoyl-CoA <=> 2-Methylbut-2-enoyl-CoA + H2O (R04204, EC 4.2.1.17). Catalysed by enoyl-CoA hydratase: echs1; enoyl-CoA hydratase / 3-hydroxyacyl-CoA dehydrogenase / 3,2-trans-enoyl-CoA isomerase: ehhadh; enoyl-CoA hydratase / long-chain 3-hydroxyacyl-CoA dehydrogenase: hadhab.
Lathosterol <=> 7-Dehydrocholesterol. Lathosterol + 2 Ferrocytochrome b5 + Oxygen + 2 H+ <=> 7-Dehydrocholesterol + 2 Ferricytochrome b5 + 2 H2O (R07215, EC 1.14.19.20). Catalysed by Delta7-sterol 5-desaturase: sc5d.
1,7-Dimethylxanthine <=> 1,7-Dimethyluric acid. 1,7-Dimethylxanthine + Oxygen + H2O <=> 1,7-Dimethyluric acid + Hydrogen peroxide (R07977, EC 1.17.3.2). Catalysed by xanthine dehydrogenase/oxidase: 129354677, 129354844.
alpha-D-Glucose <=> alpha-D-Glucose 6-phosphate. alpha-D-Glucose + ADP <=> alpha-D-Glucose 6-phosphate + AMP (R09085, EC 2.7.1.147). Catalysed by ADP-dependent glucokinase: adpgk, adpgk2.
Very-long-chain (3R)-3-hydroxyacyl-CoA <=> Very-long-chain 3-oxoacyl-CoA. Very-long-chain (3R)-3-hydroxyacyl-CoA + NADP+ <=> Very-long-chain 3-oxoacyl-CoA + NADPH + H+ (R10826, EC 1.1.1.330). Catalysed by 17beta-estradiol 17-dehydrogenase / very-long-chain 3-oxoacyl-CoA reductase: hsd17b12a (129358934), hsd17b12b (129364303), 129368667, hsd20b2 (129368680).
Very-long-chain (3R)-3-hydroxyacyl-CoA <=> Very-long-chain trans-2,3-dehydroacyl-CoA. Very-long-chain (3R)-3-hydroxyacyl-CoA <=> Very-long-chain trans-2,3-dehydroacyl-CoA + H2O (R10827, EC 4.2.1.134). Catalysed by very-long-chain (3R)-3-hydroxyacyl-CoA dehydratase: hacd2 (129360964), 129364047, hacd3 (129364867), hacd1 (129364974), hacd4 (129376879).
Very-long-chain trans-2,3-dehydroacyl-CoA <=> Very-long-chain acyl-CoA. Very-long-chain acyl-CoA + NADP+ <=> Very-long-chain trans-2,3-dehydroacyl-CoA + NADPH + H+ (R10828, EC 1.3.1.93). Catalysed by very-long-chain enoyl-CoA reductase: tecra (129363169), tecrl2a (129364512), tecrb (129366923).
UDP-glucose <=> D-Glucose 1-phosphate. UDP-glucose + H2O <=> UMP + D-Glucose 1-phosphate (R00287, EC 3.6.1.9). Catalysed by ectonucleotide pyrophosphatase/phosphodiesterase family member 1/3: enpp1 (129375301), 129375795.
UDP-glucose <=> D-Glucose 1-phosphate. UTP + D-Glucose 1-phosphate <=> Diphosphate + UDP-glucose (R00289, EC 2.7.7.9). Catalysed by UTP--glucose-1-phosphate uridylyltransferase: ugp2b (129359577).
UDP-glucose <=> Amylose. UDP-glucose + Amylose <=> UDP + Amylose (R00292, EC 2.4.1.11). Catalysed by glycogen synthase: gys2 (129354764), gys1 (129363291); glycogenin: gyg1b (129364893), 129365535, gyg2 (129378684).
D-Fructose <=> D-Fructose 6-phosphate. ATP + D-Fructose <=> ADP + D-Fructose 6-phosphate (R00760, EC 2.7.1.1). Catalysed by hexokinase: hkdc1, hk1, 129370572, hk2.
Sucrose <=> D-Fructose. Sucrose + H2O <=> D-Fructose + D-Glucose (R00801, EC 3.2.1.20). Catalysed by maltase-glucoamylase: si (129358787); lysosomal alpha-glucosidase: gaa (129363820), gaa2 (129376851); neutral alpha-glucosidase C: ganc (129377437).
(S)-3-Methyl-2-oxopentanoic acid + Enzyme N6-(lipoyl)lysine <=> [Dihydrolipoyllysine-residue (2-methylpropanoyl)transferase] S-(2-methylbutanoyl)dihydrolipoyllysine + CO2 (R04225, EC 1.2.4.4). Catalysed by 2-oxoisovalerate dehydrogenase E1 component subunit alpha: bckdha (129359212); 2-oxoisovalerate dehydrogenase E1 component subunit beta: bckdhb (129367648).
Episterol + 2 Ferrocytochrome b5 + Oxygen + 2 H+ <=> 5,7,24(28)-Ergostatrienol + 2 Ferricytochrome b5 + 2 H2O (R07505). Catalysed by Delta7-sterol 5-desaturase: sc5d.
Enzyme N6-(dihydrolipoyl)lysine + NAD+ <=> Enzyme N6-(lipoyl)lysine + NADH + H+ (R07618, EC 1.8.1.4). Catalysed by dihydrolipoyl dehydrogenase: dldh.

## Other genes on the map
pdhx (129365886): dihydrolipoamide dehydrogenase-binding protein of pyruvate dehydrogenase complex [K13997]
bpnt2 (129362190): Golgi-resident PAP phosphatase [K15759; EC 3.1.3.7]

The pathway described above: Biosynthesis of secondary metabolites - Poeciliopsis prolifica (blackstripe livebearer)
KEGG pathway pprl01110

## Modules complete in this genome
C10-C20 isoprenoid biosynthesis, non-plant eukaryotes (M00367)
C5 isoprenoid biosynthesis, mevalonate pathway (M00095)
Heme biosynthesis, animals and fungi, glycine => heme (M00868)
